One subsystem of AGORA2 Eubacterium rectale ERR1022482, a genome-scale metabolic model of Eubacterium rectale ERR1022482, version 2.01: 13 reactions and 15 genes.

1. alcohol dehydrogenase (glycerol), EC 1.1.1.1
   D-Glyceraldehyde + proton + Nicotinamide adenine dinucleotide - reduced ⇌ Glycerol + Nicotinamide adenine dinucleotide  (cytosol)
   Genes: ERR1022482.contigs.RAST.CDS.2925 or ERR1022482.contigs.RAST.CDS.1688
   MetaNetX MNXR68334

2. alcohol dehydrogenase (butanol), EC 1.1.1.-
   butanol + Nicotinamide adenine dinucleotide ⇌ Butanal + proton + Nicotinamide adenine dinucleotide - reduced  (cytosol)
   Genes: ERR1022482.contigs.RAST.CDS.3662 and unknown gene
   MetaNetX MNXR15352

3. L-Lactate dehydrogenase, irreversible
   2 Ferricytochrome c + L-lactate → 2 Ferrocytochrome C + 2 proton + Pyruvate  (cytosol)
   Genes: ERR1022482.contigs.RAST.CDS.2760 or ERR1022482.contigs.RAST.CDS.2332

4. pyruvate formate lyase, EC 2.3.1.54
   Coenzyme A + Pyruvate → Acetyl-CoA + Formate  (cytosol)
   Genes: ERR1022482.contigs.RAST.CDS.3050 or ERR1022482.contigs.RAST.CDS.3051
   MetaNetX MNXR4175

5. Acetyl-CoA:carbon-dioxide ligase (ADP-forming), EC 6.4.1.2
   Acetyl-CoA + Carboxybiotin-carboxyl-carrier protein → Holocarboxylase (biotin covalent bound to Lys residue of apoC) + Malonyl-CoA  (cytosol)
   Genes: (ERR1022482.contigs.RAST.CDS.2856 or ERR1022482.contigs.RAST.CDS.749) and (ERR1022482.contigs.RAST.CDS.749 or ERR1022482.contigs.RAST.CDS.2856)
   MetaNetX MNXR48676

6. Pyruvate-flavodoxin oxidoreductase (EC 1.2.7.-), EC 1.2.7.1
   Acetyl-CoA + Carbon dioxide + Reduced ferredoxin ⇌ Coenzyme A + Oxidized ferredoxin + proton + Pyruvate  (cytosol)
   Genes: ERR1022482.contigs.RAST.CDS.1634
   MetaNetX MNXR84837

7. phosphotransacetylase, EC 2.3.1.8
   Acetyl-CoA + hydrogenphosphate ⇌ Acetyl phosphate + Coenzyme A  (cytosol)
   Genes: ERR1022482.contigs.RAST.CDS.1661
   MetaNetX MNXR4502

8. acetate kinase, EC 2.7.2.1
   Acetate + ATP ⇌ Acetyl phosphate + ADP  (cytosol)
   Genes: ERR1022482.contigs.RAST.CDS.1612
   MetaNetX MNXR390

9. acylphosphatase (2), EC 3.6.1.7
   Acetyl phosphate + Water → Acetate + proton + hydrogenphosphate  (cytosol)
   Genes: ERR1022482.contigs.RAST.CDS.3440
   MetaNetX MNXR461

10. L-Lactate dehydrogenase (ubiquinone), EC 1.1.2.3
   L-lactate + Ubiquinone-8 → Pyruvate + Ubiquinol-8  (cytosol)
   Genes: ERR1022482.contigs.RAST.CDS.2332 or ERR1022482.contigs.RAST.CDS.2760
   MetaNetX MNXR55668

11. L-Lactate dehydrogenase (menaquinone), EC 1.1.2.3
   L-lactate + Menaquinone 8 → Menaquinol 8 + Pyruvate  (cytosol)
   Genes: ERR1022482.contigs.RAST.CDS.2332 or ERR1022482.contigs.RAST.CDS.2760
   MetaNetX MNXR69304

12. Malic Enzyme (NADP), EC 1.1.1.40
   L-malate + Nicotinamide adenine dinucleotide phosphate → Carbon dioxide + Nicotinamide adenine dinucleotide phosphate - reduced + Pyruvate  (cytosol)
   Genes: ERR1022482.contigs.RAST.CDS.1623
   Rhea 18256; KEGG R00216; MetaNetX MNXR101443

13. Methylglyoxal Synthase, EC 4.2.3.3
   Dihydroxyacetone phosphate → methylglyoxal + hydrogenphosphate  (cytosol)
   Genes: ERR1022482.contigs.RAST.CDS.2737
   Rhea 17940; KEGG R01016; MetaNetX MNXR101551

Genes: ERR1022482.contigs.RAST.CDS.2856, ERR1022482.contigs.RAST.CDS.749, ERR1022482.contigs.RAST.CDS.1612, ERR1022482.contigs.RAST.CDS.3440, ERR1022482.contigs.RAST.CDS.2925, ERR1022482.contigs.RAST.CDS.1688, ERR1022482.contigs.RAST.CDS.3662, ERR1022482.contigs.RAST.CDS.2760, ERR1022482.contigs.RAST.CDS.2332, ERR1022482.contigs.RAST.CDS.1623, ERR1022482.contigs.RAST.CDS.2737, ERR1022482.contigs.RAST.CDS.3050, ERR1022482.contigs.RAST.CDS.3051, ERR1022482.contigs.RAST.CDS.1634, ERR1022482.contigs.RAST.CDS.1661

Subsystem: Pyruvate metabolism